One subsystem of universe_gramneg (cdanielmachado/carveme), a genome-scale metabolic model of an organism or community that the file does not name: 10 reactions.
The model file names no subsystems; reactions are grouped by the subsystem or pathway that their identifiers have in BiGG, VMH, KEGG or MetaCyc, so a group may be only a fragment of its pathway.

1. Acyl-CoA dehydrogenase (butanoyl-CoA), EC 1.3.1.44, 1.3.1.9, 1.3.99.2
   Crotonoyl-CoA + H+ + NADH -> Butanoyl-CoA + NAD+  (cytosol)

2. BTCR
   Butanoyl-CoA + NAD+ -> But-2-enoyl-coa + H+ + NADH  (cytosol)

3. BUTH
   But-2-enoyl-coa + H2O <-> (S)-3-Hydroxybutanoyl-CoA  (cytosol)

4. 3 hydroxyacyl CoA dehydratase  3 hydroxybutanoyl CoA
   (S)-3-Hydroxybutanoyl-CoA <-> (R)-3-Hydroxybutyryl-CoA  (cytosol)

5. R hydroxy acyl CoA thioesterase  C40
   (R)-3-Hydroxybutyryl-CoA + H2O -> (R)-3-Hydroxybutanoate + CoA + H+  (cytosol)

6. HBCH
   (S)-3-Hydroxybutanoyl-CoA + 4 H+ -> Crotonyl-CoA + H2O  (cytosol)

7. Acyl-CoA dehydrogenase (hexanoyl-CoA), EC 1.3.1.44
   H+ + Trans-Hex-2-enoyl-CoA + NADH <-> Hexanoyl-CoA (n-C6:0CoA) + NAD+  (cytosol)

8. Acyl-CoA dehydrogenase (octanoyl-CoA), EC 1.3.99.3
   NAD+ + Octanoyl-CoA (n-C8:0CoA) <-> H+ + NADH + Trans-Oct-2-enoyl-CoA  (cytosol)

9. Fatty acid  CoA ligase  tetradecanoate
   ATP + CoA + Tetradecanoate (n-C14:0) -> AMP + Diphosphate + Tetradecanoyl-CoA (n-C14:0CoA)  (cytosol)

10. Acyl-CoA dehydrogenase (tetradecanoyl-CoA), EC 1.3.99.3
   NAD+ + Tetradecanoyl-CoA (n-C14:0CoA) <-> H+ + NADH + Trans-Tetradec-2-enoyl-CoA  (cytosol)

Subsystem: Fatty Acid Degradation